Lactobacillus reuteri strain 105i (Tjmoutinho/Lactobacillus): genome-scale metabolic model of Limosilactobacillus reuteri
File 1598.341.xml in the GitHub repository Tjmoutinho/Lactobacillus.

The model has 1026 reactions, 1100 metabolites and 495 genes. Metabolites by compartment: cytosol 1017, extracellular 83.
The model file names no subsystems; reactions are grouped by the subsystem or pathway that their identifiers have in BiGG, VMH, KEGG or MetaCyc, so a group may be only a fragment of its pathway.

Subsystems (reactions, genes):
- Reactions with no subsystem: 272, 203
- Transport: 91, 61
- Exchange and demand reactions: 84, 0
- Purine metabolism: 58, 45
- Pyrimidine metabolism: 48, 37
- Glycolysis / Gluconeogenesis: 19, 31
- Arginine and proline metabolism: 18, 14
- Fatty acid biosynthesis: 17, 4
- Galactose metabolism: 15, 10
- Porphyrin and chlorophyll metabolism: 15, 3
- Glycine, serine and threonine metabolism: 14, 16
- Pentose phosphate pathway: 14, 20
- Fatty acid elongation: 13, 2
- Ubiquinone and other terpenoid-quinone biosynthesis: 13, 9
- Amino sugar and nucleotide sugar metabolism: 12, 15
- Pantothenate and CoA biosynthesis: 11, 7
- Pentose and glucuronate interconversions: 11, 15
- One carbon pool by folate: 11, 9
- Nicotinate and nicotinamide metabolism: 11, 9
- Folate biosynthesis: 10, 7
- Alanine, aspartate and glutamate metabolism: 10, 10
- Cysteine and methionine metabolism: 10, 13
- Glycerophospholipid metabolism: 9, 6
- Terpenoid backbone biosynthesis: 9, 8
- Propanoate metabolism: 8, 10
- Primary bile acid biosynthesis: 8, 4
- Riboflavin metabolism: 8, 5
- Thiamine metabolism: 8, 8
- Pyruvate metabolism: 8, 14
- Peptidoglycan biosynthesis: 7, 4
- Streptomycin biosynthesis: 7, 14
- Lysine biosynthesis: 7, 4
- Fructose and mannose metabolism: 7, 7
- Naphthalene degradation: 7, 5
- Starch and sucrose metabolism: 6, 5
- Vitamin B6 metabolism: 6, 3
- Anthocyanin biosynthesis: 6, 1
- Valine, leucine and isoleucine degradation: 6, 3
- Glutathione metabolism: 4, 5
- Glycerolipid metabolism: 4, 7
- Atrazine degradation: 4, 3
- Geraniol degradation: 4, 2
- Retinol metabolism: 4, 5
- Histidine metabolism: 4, 4
- Methane metabolism: 3, 4
- Phenylalanine metabolism: 3, 3
- alpha-Linolenic acid metabolism: 3, 1
- Fatty Acid Degradation: 3, 6
- Butanoate metabolism: 3, 2
- Drug metabolism - cytochrome P450: 3, 4
- Glyoxylate and dicarboxylate metabolism: 3, 3
- Tryptophan metabolism: 3, 2
- D-Glutamine and D-glutamate metabolism: 3, 3
- Sphingolipid metabolism: 2, 2
- Benzoate degradation: 2, 2
- Limonene and pinene degradation: 2, 1
- Ascorbate and aldarate metabolism: 2, 4
- Taurine and hypotaurine metabolism: 2, 2
- Inositol phosphate metabolism: 2, 1
- Steroid biosynthesis: 2, 1
- Carbon fixation in photosynthetic organisms: 2, 2
- Ether lipid metabolism: 2, 1
- superpathway of chorismate metabolism: 2, 1
- Polycyclic aromatic hydrocarbon degradation: 2, 1
- Lysine degradation: 2, 2
- Chloroalkane and chloroalkene degradation: 2, 4
- beta-Alanine metabolism: 2, 2
- D-Alanine metabolism: 2, 3
- Carotenoid biosynthesis: 2, 2
- Glycosphingolipid biosynthesis - ganglio series: 2, 3
- Zeatin biosynthesis: 2, 1
- Drug metabolism - other enzymes: 2, 4
- Biosynthesis of siderophore group nonribosomal peptides: 1, 1
- S-adenosyl-L-methionine cycle I: 1, 1
- (aminomethyl)phosphonate degradation: 1, 1
- Phosphonate and phosphinate metabolism: 1, 1
- pyruvate fermentation to opines: 1, 1
- L-proline biosynthesis II (from arginine): 1, 1
- fructan biosynthesis: 1, 1
- glycerol degradation I: 1, 1
- citrate lyase activation: 1, 1
- Clavulanic acid biosynthesis: 1, 2
- Aminobenzoate degradation: 1, 1
- acetyl-CoA fermentation to butanoate II: 1, 1
- Synthesis and degradation of ketone bodies: 1, 2
- 1,3-propanediol biosynthesis (engineered): 1, 1
- Lipoic acid metabolism: 1, 1
- succinoglycan biosynthesis: 1, 2
- Phenylalanine, tyrosine and tryptophan biosynthesis: 1, 1
- Flavone and flavonol biosynthesis: 1, 1
- rubber biosynthesis: 1, 1
- Nitrogen metabolism: 1, 1
- sophoraflavanone G biosynthesis: 1, 1
- heterolactic fermentation: 1, 1
- ATP biosynthesis: 1, 4
- Citrate cycle (TCA cycle): 1, 1
- Lipopolysaccharide biosynthesis: 1, 1
- superpathway of methylglyoxal degradation: 1, 4
- aerobic respiration I (cytochrome c): 1, 1
- dibenzothiophene desulfurization: 1, 1
- lactose degradation II: 1, 2
- Toluene degradation: 1, 1
- Cyanoamino acid metabolism: 1, 1
- Metabolism of xenobiotics by cytochrome P450: 1, 4
- L-lysine biosynthesis V: 1, 1
- Sesquiterpenoid and triterpenoid biosynthesis: 1, 1
- Styrene degradation: 1, 1
- C5-Branched dibasic acid metabolism: 1, 1
- Tyrosine metabolism: 1, 4
- sedoheptulose bisphosphate bypass: 1, 2
- pentose phosphate pathway (oxidative branch) I: 1, 1
- 2'-deoxymugineic acid phytosiderophore biosynthesis: 1, 1
- superpathway of pentose and pentitol degradation: 1, 1
- poly(ribitol phosphate) wall teichoic acid biosynthesis I (B. subtilis): 1, 0
- enterobacterial common antigen biosynthesis: 1, 0

Biomass reaction GramPositiveBiomass auto biomass: 41.2914 ATP + 0.00793966 NAD + 0.00793966 NADP + 0.00793966 CoA + 0.00793966 FAD + 0.00793966 Pyridoxal phosphate + 0.00793966 S-Adenosyl-L-methionine + 0.261005 L-Glutamate + 0.00793966 Heme + 0.00793966 Mn2+ + 0.409331 Glycine + 0.00793966 Zn2+ + 0.267561 L-Alanine + 0.0424026 GTP + 0.323695 L-Lysine + 0.148326 L-Aspartate + 0.00793966 GSH + 0.00793966 Sulfate + 0.193398 L-Arginine + 0.0261242 CTP + 0.261005 L-Glutamine + 0.216753 L-Serine + 0.00793966 TPP + 0.00793966 Cu2+ + 0.113498 L-Methionine + 0.0282247 UTP + 0.00793966 Ca2+ + 0.0544956 L-Tryptophan + 0.176189 L-Phenylalanine + 41.257 H+ + 0.11104 L-Tyrosine + 0.056954 L-Cysteine + 0.00793966 Tetrahydrofolate + 0.00793966 Cl- + 0.34746 L-Leucine + 0.0165425 dATP + 0.00793966 Putrescine + 0.0819482 L-Histidine + 0.161028 L-Proline + 0.148326 L-Asparagine + 0.00793966 Co2+ + 0.307716 L-Valine + 0.186842 L-Threonine + 0.00793966 Calomide + 0.00793966 10-Formyltetrahydrofolate + 0.00793966 K+ + 0.00793966 Riboflavin + 0.0103341 dGTP + 0.00793966 Mg + 0.00793966 Spermidine + 0.270429 L-Isoleucine + 0.00793966 5-Methyltetrahydrofolate + 0.0103341 dCTP + 0.0165425 TTP + 0.00793966 Siroheme + 0.00180606 Bactoprenyl diphosphate + 0.00793966 Fe2+ + 0.00793966 fe3 + 0.00180606 tcam + 0.00793966 ACP + 0.00793966 2-Demethylmenaquinone 8 + 0.00793966 Menaquinone 8 + 0.00858713 phosphatidylethanolamine dioctadecanoyl + 0.00858713 Phosphatidylglycerol dioctadecanoyl + 0.00793966 Ubiquinone-8 + 0.00180606 Peptidoglycan polymer (n subunits) + 0.00180606 glycerol teichoic acid (n=45), linked, unsubstituted + 0.00180606 glycerol teichoic acid (n=45), linked, D-ala substituted + 0.00180606 glycerol teichoic acid (n=45), linked, glucose substituted + 0.00858713 Diisoheptadecanoylphosphatidylethanolamine + 0.00858713 Dianteisoheptadecanoylphosphatidylethanolamine + 0.00858713 Diisoheptadecanoylphosphatidylglycerol + 0.00858713 Dianteisoheptadecanoylphosphatidylglycerol + 0.00180606 Stearoyllipoteichoic acid (n=24), linked, unsubstituted + 0.00180606 Isoheptadecanoyllipoteichoic acid (n=24), linked, unsubstituted + 0.00180606 Anteisoheptadecanoyllipoteichoic acid (n=24), linked, unsubstituted + 0.00180606 Stearoyllipoteichoic acid (n=24), linked, glucose substituted + 0.00180606 Isoheptadecanoyllipoteichoic acid (n=24), linked, glucose substituted + 0.00180606 Anteisoheptadecanoyllipoteichoic acid (n=24), linked, glucose substituted + 0.00180606 Stearoyllipoteichoic acid (n=24), linked, N-acetyl-D-glucosamine + 0.00180606 Isoheptadecanoyllipoteichoic acid (n=24), linked, N-acetyl-D-glucosamine + 0.00180606 Anteisoheptadecanoyllipoteichoic acid (n=24), linked, N-acetyl-D-glucosamine + 0.00180606 Stearoyllipoteichoic acid (n=24), linked, D-alanine substituted + 0.00180606 Isoheptadecanoyllipoteichoic acid (n=24), linked, D-alanine substituted + 0.00180606 Anteisoheptadecanoyllipoteichoic acid (n=24), linked, D-alanine substituted + 0.00858713 Stearoylcardiolipin (B. subtilis) + 0.00858713 Isoheptadecanoylcardiolipin (B. subtilis) + 0.00858713 Anteisoheptadecanoylcardiolipin (B. subtilis) + Protein biosynthesis + DNA replication + RNA transcription => 45.354 H2O + 41.257 ADP + 41.2491 Phosphate + 0.184899 PPi + 0.00793966 Dimethylbenzimidazole + 0.00793966 Cobinamide + Biomass + 0.00793966 apo-ACP + 0.00722423 Peptidoglycan polymer (n-1 subunits)